One subsystem of NL_bin_38_pep (JianfengLiu1/Biohydrogen_GEMs_iMeta), a genome-scale metabolic model of an organism or community that the file does not name: 6 reactions and 3 genes.
The model file names no subsystems; reactions are grouped by the subsystem or pathway that their identifiers have in BiGG, VMH, KEGG or MetaCyc, so a group may be only a fragment of its pathway.

- ADP + ATP + 4 H+ => P1,P3-Bis(5-adenosyl) triphosphate + Diphosphate in the cytosol. AP3S, encoded by NL_bin_38_GM000862.
- H2O + P1,P3-Bis(5-adenosyl) triphosphate => ADP + AMP + 5 H+ in the cytosol. TPHAP, no gene assigned.
- ATP + Deoxyguanosine => ADP + DGMP + H+ in the cytosol. Deoxyguanosine kinase (EC 2.7.1.113, 2.7.1.145, 2.7.1.74), encoded by NL_bin_38_GM000044.
- ATP + GTP + 6 H+ => AMP + PppGpp in the cytosol. GDPDPKE, encoded by NL_bin_38_GM001749.
- H2O + PppGpp => GTP + 7 H+ + Diphosphate in the cytosol. PPGPPDPE, encoded by NL_bin_38_GM001749.
- 2-Deoxy-D-ribose 1-phosphate + 2 H+ <=> 2-deoxy-alpha-D-ribose 1-phosphate in the cytosol. R1PI, no gene assigned.

Genes: NL_bin_38_GM000862, NL_bin_38_GM000044, NL_bin_38_GM001749

Subsystem: Purine metabolism